SRR9222247.asm1 (Gibbons-Lab/2021_microbiome_course_data), a genome-scale metabolic model of an organism or community that the file does not name: subsystems with one or two reactions
The model file names no subsystems; reactions are grouped by the subsystem or pathway that their identifiers have in BiGG, VMH, KEGG or MetaCyc, so a group may be only a fragment of its pathway.

1. R Propane 1 2 diol dehydratase
   (R)-Propane-1,2-diol → H2O + Propanal  (cytosol)
Subsystem: 1 2 Propanediol Catabolism

1. 1,3-propanediol dehydrogenase
   H+ + L-Lactaldehyde + Nicotinamide adenine dinucleotide phosphate - reduced ⇌ 1,3-Propanediol + Nicotinamide adenine dinucleotide phosphate  (cytosol)
   Genes: k79_19_80
Subsystem: Alternate Carbon

1. Aldehyde dehydrogenase  4 hydroxyphenylacetaldehyde  NAD, EC 1.2.1.53
   4-Hydroxyphenylacetaldehyde + H2O + Nicotinamide adenine dinucleotide ⇌ 4-Hydroxyphenylacetate + 2 H+ + Nicotinamide adenine dinucleotide - reduced  (cytosol)
   Genes: k79_78_63
Subsystem: Aromatic Acid Breakdown

1. 4 hydroxy benzyl alcohol dehydrogenase
   4-Hydroxy-benzyl alcohol + Nicotinamide adenine dinucleotide ⇌ 4-Hydroxybenzaldehyde + H+ + Nicotinamide adenine dinucleotide - reduced  (cytosol)
Subsystem: Cofactor and Prosthetic Group Biosynthesis, Thiamine Metabolism

1. Phosphoacetylglucosamine mutase, EC 5.4.2.3
   N-Acetyl-D-glucosamine 6-phosphate ⇌ N-Acetyl-D-glucosamine 1-phosphate  (cytosol)
   Genes: k79_75_66
Subsystem: Aminosugars metabolism

1. Acyl-CoA dehydrogenase (octanoyl-CoA), EC 1.3.99.3
   Nicotinamide adenine dinucleotide + Octanoyl-CoA (n-C8:0CoA) ⇌ H+ + Nicotinamide adenine dinucleotide - reduced + Trans-Oct-2-enoyl-CoA  (cytosol)
2. Fatty acid  CoA ligase  tetradecanoate
   ATP + Coenzyme A + Tetradecanoate (n-C14:0) → AMP + Diphosphate + Tetradecanoyl-CoA (n-C14:0CoA)  (cytosol)
   Genes: k79_31_1
Subsystem: Fatty Acid Degradation

1. Acid phosphatase (FMN), EC 3.1.3.102, 3.1.3.2
   FMN C17H19N4O9P + H2O → Phosphate + Riboflavin C17H20N4O6  (cytosol)
   Genes: k79_105_48 or k79_46_44 or k79_93_53
2. Diaminohydroxyphosphoribosylaminopyrimidine deaminase
   2 5 Diamino 6 hydroxy 4 5 phosphoribosylamino pyrimidine + H2O + H+ → 5-Amino-6-(5'-phosphoribosylamino)uracil + Ammonium  (cytosol)
   Genes: k79_6_8
Subsystem: Riboflavin metabolism

1. MNXR85327, EC 3.5.1.90
   Adenosyl cobinamide + H2O ⇌ Adenosyl-cobyric acid + 1-Aminopropan-2-ol  (cytosol)
Subsystem: Vitamins & Cofactor Biosynthesis

1. 2 aminoethylphosphonate pyruvate transaminase, EC 2.6.1.37
   2-Aminoethylphosphonate + Pyruvate → Phosphonoacetaldehyde + L-Alanine + H+  (cytosol)
Subsystem: aminophosphonate metabolism

1. 4 amino 5 hydroxymethyl 2 methylpyrimidine synthetase
   5-amino-1-(5-phospho-D-ribosyl)imidazole + H2O → 4-Amino-5-hydroxymethyl-2-methylpyrimidine + Glycolaldehyde + 0.5 O2 + Phosphate  (cytosol)
   Genes: k79_71_80
Subsystem: Coenzymes and prosthetic groups

1. Phosphoribosylaminoimidazole carboxylase, EC 4.1.1.21
   5-amino-1-(5-phospho-D-ribosyl)imidazole + CO2 ⇌ 5-amino-1-(5-phospho-D-ribosyl)imidazole-4-carboxylate + H+  (cytosol)
   Genes: k79_86_10 or k79_86_11 or (k79_86_10 and k79_86_11)
Subsystem: IMP Biosynthesis

1. Branched-chain-amino-acid transaminase
   (S)-3-Methyl-2-oxopentanoate + L-Glutamate ⇌ 2-Oxoglutarate + L-Isoleucine  (cytosol)
   Genes: k79_48_54
2. D-alanine transaminase, EC 2.6.1.21
   2-Oxoglutarate + D-Alanine ⇌ D-Glutamate + Pyruvate  (cytosol)
   Genes: k79_77_47
Subsystem: Stickland Reaction

1. Alcohol dehydrogenase  glycerol  NADP, EC 1.1.1.2, 1.1.1.21, 1.1.1.372, 1.1.1.72
   D-Glyceraldehyde + H+ + Nicotinamide adenine dinucleotide phosphate - reduced ⇌ Glycerol + Nicotinamide adenine dinucleotide phosphate  (cytosol)
   Genes: k79_44_17 or k79_46_67 or k79_56_102 or k79_64_92
2. D-Glyceraldehyde dehydrogenase, EC 1.2.1.3
   D-Glyceraldehyde + H2O + Nicotinamide adenine dinucleotide → (R)-Glycerate + 2 H+ + Nicotinamide adenine dinucleotide - reduced  (cytosol)
   Genes: k79_78_63
Subsystem: Glycerolipid metabolism

1. Aldehyde dehydrogenase (indole-3-acetaldehyde, NAD), EC 1.2.1.3
   H2O + Indole 3 acetaldehyde + Nicotinamide adenine dinucleotide → 2 H+ + Indole 3 acetate + Nicotinamide adenine dinucleotide - reduced  (cytosol)
   Genes: k79_78_63
2. Tryptophan transaminase, EC 2.6.1.27
   2-Oxoglutarate + L-Tryptophan ⇌ L-Glutamate + Indolepyruvate  (cytosol)
   Genes: k79_105_51 or k79_60_20 or k79_65_50
Subsystem: Tryptophan metabolism

1. ALDH_1
   H2O + (S)-Methylmalonate semialdehyde + Nicotinamide adenine dinucleotide ⇌ 2 H+ + Methylmalonate + Nicotinamide adenine dinucleotide - reduced  (cytosol)
Subsystem: Lysine degradation

1. AMMQLT8_2
   2-Demethylmenaquinol 8 + S-Adenosyl-L-methionine → S-Adenosyl-L-homocysteine + 3 H+ + Menaquinone 8  (cytosol)
2. R05611
   All-trans-Heptaprenyl diphosphate + Isopentenyl diphosphate → All-trans-Octaprenyl diphosphate + Diphosphate  (cytosol)
   Genes: k79_71_77 or k79_86_36
Subsystem: Ubiquinone and other terpenoid-quinone biosynthesis

1. ATP:pantetheine-4'-phosphate adenylyltransferase, EC 2.7.7.3
   ATP + H+ + Pantetheine 4'-phosphate → Dephospho-CoA + Diphosphate  (cytosol)
   Genes: k79_78_77
Subsystem: Cofactor and Prosthetic Group Biosynthesis, Pantothenate and CoA Biosynthesis

1. Arabinose reductase, EC 1.1.1.2, 1.1.1.21
   L-Arabinose + H+ + Nicotinamide adenine dinucleotide phosphate - reduced → L Arabinitol + Nicotinamide adenine dinucleotide phosphate  (cytosol)
   Genes: k79_44_20 or k79_56_102
Subsystem: Pentose and glucuronate interconversions

1. Arginase, EC 3.5.3.1
   L-Arginine + H2O → Ornithine + Urea  (cytosol)
   Genes: k79_113_33
Subsystem: Urea cycle/amino group metabolism

1. Beta ureidopropionase
   3-Ureidoisobutyrate + H2O + 2 H+ → L-3-Amino-isobutanoate + CO2 + Ammonium  (cytosol)
Subsystem: Alternate Carbon and Nitrogen source, Nucleotide Metabolism

1. Catalase, EC 1.11.1.21, 1.11.1.6
   2 Hydrogen peroxide → 2 H2O + O2  (cytosol)
   Genes: k79_84_11
2. Superoxide dismutase, EC 1.15.1.1
   2 H+ + 2 Superoxide anion → Hydrogen peroxide + O2  (cytosol)
   Genes: k79_73_91
Subsystem: ROS Detoxification

1. Choline dehydrogenase  FAD dependent, EC 1.1.99.1
   Choline + Flavin adenine dinucleotide oxidized → Betaine aldehyde + Flavin adenine dinucleotide reduced  (cytosol)
   Genes: k79_46_67
Subsystem: Other function

1. MNXR26399
   Carbon monoxide + 2 Oxidized ferredoxin + H2O ⇌ CO2 + 2 Reduced ferredoxin + 2 H+  (cytosol)
Subsystem: Carbon metabolism

1. Dihydrofolate reductase (NAD+), EC 1.5.1.3
   7,8-Dihydrofolate + H+ + Nicotinamide adenine dinucleotide - reduced → Nicotinamide adenine dinucleotide + 5,6,7,8-Tetrahydrofolate  (cytosol)
   Genes: k79_63_53 or k79_63_54
2. FGFT_1
   N1-(5-Phospho-D-ribosyl)glycinamide + H2O + 5,10-Methenyltetrahydrofolate → N2-Formyl-N1-(5-phospho-D-ribosyl)glycinamide + 2 H+ + 5,6,7,8-Tetrahydrofolate  (cytosol)
   Genes: k79_86_5
Subsystem: One carbon pool by folate

1. Dihydoorotic acid dehydrogenase, EC 1.3.1.14
   Nicotinamide adenine dinucleotide - reduced + Orotate + H+ → (S)-Dihydroorotate + Nicotinamide adenine dinucleotide  (cytosol)
   Genes: k79_92_30
Subsystem: Pyrimidine Biosynthesis

1. Enolase-phosphatase E1, EC 3.1.3.77
   2,3-diketo-5-methylthio-1-phosphopentane + H2O → 1,2-Dihydroxy-5-(methylthio)pent-1-en-3-one + Phosphate  (cytosol)
Subsystem: Methionine Salvage

1. Formate dehydrogenase, EC 1.2.1.2
   Formate + Nicotinamide adenine dinucleotide → CO2 + Nicotinamide adenine dinucleotide - reduced  (cytosol)
   Genes: k79_19_86 or k79_44_10 or k79_63_7 or k79_64_21
Subsystem: Methane metabolism

1. FMN dependent monooxygenase  hexanesulfonate
   Flavin mononucleotide reduced C17H21N4O9P + Hexanesulfonate + O2 → FMN C17H19N4O9P + H2O + H+ + Hexanal + Sulfite  (cytosol)
2. FMN dependent monooxygenase  taurine
   Flavin mononucleotide reduced C17H21N4O9P + O2 + Taurine → Aminoacetaldehyde C2H5NO + FMN C17H19N4O9P + H2O + H+ + Sulfite  (cytosol)
Subsystem: Phosphate and sulfur

1. Farnesyltranstransferase, EC 2.5.1.29
   Farnesyl diphosphate + Isopentenyl diphosphate → Geranylgeranyl diphosphate + Diphosphate  (cytosol)
   Genes: k79_3_19 or k79_42_80 or k79_71_77 or k79_86_36
Subsystem: Cholesterol metabolism

1. Glucan hydrolysis by beta-1,4- and beta-1,3 glucosidase
   Beta-1,3/1,4-glucan (Barley, n=4, Glc beta1->3,4 Glc) + 3 H2O → 4 D-Glucose  (cytosol)
   Genes: k79_75_146
2. Glucan hydrolysis by beta-1,4- and beta-1,3 glucosidase
   Beta-1,3/1,4-glucan (Barley, n=6, Glc beta1->3,4 Glc) + 5 H2O → 6 D-Glucose  (cytosol)
   Genes: k79_75_146
Subsystem: Glucan Metabolism

1. Glycerate kinase, EC 2.7.1.31
   ATP + (R)-Glycerate → 3-Phospho-D-glycerate + ADP + H+  (cytosol)
   Genes: k79_73_55
2. Glycolate dehydrogenase (NAD), EC 1.1.1.26, 1.1.1.29, 1.1.1.79
   Glyoxylate + H+ + Nicotinamide adenine dinucleotide - reduced → Glycolate + Nicotinamide adenine dinucleotide  (cytosol)
   Genes: k79_71_69
Subsystem: Glyoxylate Metabolism

1. Glutathione peroxidase, EC 1.11.1.9
   2 Reduced glutathione + Hydrogen peroxide → Oxidized glutathione + 2 H2O  (extracellular space)
   Genes: k79_73_30
2. Glutathione peridoxase, EC 1.11.1.9
   2 Reduced glutathione + Hydrogen peroxide → Oxidized glutathione + 2 H2O  (cytosol)
   Genes: k79_17_40 or k79_31_1 or k79_73_30
Subsystem: Glutathione metabolism

1. Bidirectional [NiFe] Hydrogenase, EC 1.12.1.3, 1.12.1.5
   H+ + Nicotinamide adenine dinucleotide phosphate - reduced ⇌ Hydrogen + Nicotinamide adenine dinucleotide phosphate  (cytosol)
   Genes: k79_64_13 and k79_64_21 and k79_64_22
Subsystem: Hydrogen production

1. 3 hydroxyacyl CoA dehydrogenase
   3-Hydroxy-2-methylpropanoate + Nicotinamide adenine dinucleotide → H+ + S Methylmalonate semialdehyde + Nicotinamide adenine dinucleotide - reduced  (cytosol)
2. B-ketoacyl synthetase (n-C14:0), EC 2.3.1.41
   Acetyl-CoA + 17 H+ + 6 Malonyl CoA + 12 Nicotinamide adenine dinucleotide phosphate - reduced → 6 CO2 + 7 Coenzyme A + 5 H2O + 12 Nicotinamide adenine dinucleotide phosphate + Tetradecanoate (n-C14:0)  (cytosol)
   Genes: (k79_75_223 and k79_75_225 and k79_75_226 and k79_75_227) or (k79_75_223 and k79_75_225 and k79_75_226 and k79_75_227 and k79_75_228)
Subsystem: Lipids

1. Hydroxylamine reductase, EC 1.7.1.10, 1.7.99.1
   2 H+ + Hydroxylamine + Nicotinamide adenine dinucleotide - reduced ⇌ H2O + Nicotinamide adenine dinucleotide + Ammonium  (cytosol)
   Genes: k79_3_39
2. NTRARz
   Nitrate + Reduced thioredoxin → H2O + Nitrite + Oxidized thioredoxin  (cytosol)
   Genes: k79_31_1
Subsystem: Nitrite metabolism

1. Trans-hexaprenyltranstransferase, EC 2.5.1.-
   All trans Hexaprenyl diphosphate + Isopentenyl diphosphate → All-trans-Heptaprenyl diphosphate + Diphosphate  (cytosol)
   Genes: k79_71_77 or k79_86_36
Subsystem: Teichoic acid biosynthesis

1. 3-Mercaptopyruvate:Cyanide Sulfurtransferase
   Mercaptopyruvate + Sulfite → Pyruvate + Thiosulfate  (cytosol)
Subsystem: Sulfite metabolism

1. Isocitrate dehydrogenase (NAD), EC 1.1.1.286, 1.1.1.41
   Isocitrate + Nicotinamide adenine dinucleotide ⇌ 2-Oxoglutarate + CO2 + Nicotinamide adenine dinucleotide - reduced  (cytosol)
   Genes: k79_65_70
Subsystem: Citrate cycle (TCA cycle)

1. B-ketoacyl synthetase (palmitate, n-C16:0), EC 2.3.1.41, 2.3.1.85
   Acetyl-CoA + 20 H+ + 7 Malonyl CoA + 14 Nicotinamide adenine dinucleotide phosphate - reduced → 7 CO2 + 8 Coenzyme A + 6 H2O + Hexadecanoate (n-C16:0) + 14 Nicotinamide adenine dinucleotide phosphate  (cytosol)
   Genes: (k79_75_223 and k79_75_227) or (k79_75_225 and k79_75_226 and k79_75_227) or (k79_75_223 and k79_75_225 and k79_75_226 and k79_75_227 and k79_75_228)
Subsystem: Fatty acid elongation

1. Laminaribiase
   H2O + Laminaribiose → 2 D-Glucose  (cytosol)
   Genes: k79_75_146
Subsystem: Laminarine Metabolism

1. Mehler reaction, EC 1.6.3.2
   H+ + Nicotinamide adenine dinucleotide phosphate - reduced + 0.5 O2 → H2O + Nicotinamide adenine dinucleotide phosphate  (cytosol)
   Genes: k79_63_5
Subsystem: Photosynthesis

1. (S)-Methylmalonate semialdehyde:NAD+ oxidoreductase (CoA-propanoylating), EC 1.2.1.27
   Coenzyme A + (S)-Methylmalonate semialdehyde + Nicotinamide adenine dinucleotide → CO2 + Nicotinamide adenine dinucleotide - reduced + Propanoyl-CoA  (cytosol)
Subsystem: Propanoate metabolism

1. NAPRTase (rev), EC 2.4.2.11
   H+ + Nicotinate + 5-Phospho-alpha-D-ribose 1-diphosphate ⇌ Nicotinate D-ribonucleotide + Diphosphate  (cytosol)
   Genes: k79_106_59
2. L-aspartate oxidase, EC 1.4.1.21
   L-Aspartate + Nicotinamide adenine dinucleotide → 2 H+ + Iminoaspartate + Nicotinamide adenine dinucleotide - reduced  (cytosol)
Subsystem: Nicotinate and nicotinamide metabolism

1. Nitrite transport, extracellular
   Nitrite [cytosol] ⇌ Nitrite [extracellular space]
   Genes: k79_63_103 or k79_92_18
2. Cation Diffusion Facilitator (Cdf) Tcdb:2.A.4.2.3
   Zinc [extracellular space] → Zinc [cytosol]
   Genes: k79_19_79 or k79_56_70 or k79_75_148 or k79_78_62
Subsystem: Channel-type facilitator

1. Nalpha-(beta-alanyl)-L-histidine hydrolase IR
   L-Carnosine + H2O → Beta-Alanine + L-Histidine  (cytosol)
   Genes: k79_106_56
Subsystem: beta-Alanine metabolism

1. NDH 1
   3 H+ [cytosol] + Menaquinone 6 [cytosol] + Nicotinamide adenine dinucleotide phosphate - reduced [cytosol] → 2 H+ [extracellular space] + Menaquinol 6 [cytosol] + Nicotinamide adenine dinucleotide phosphate [cytosol]
   Genes: k79_64_22
Subsystem: Respiratory chain

1. Ammomnium proton dissociation
   H+ + Ammonia ⇌ Ammonium  (cytosol)
   Genes: none (spontaneous)
Subsystem: Other

1. Nucleoside-triphosphatase (ATP), EC 3.6.1.15, 3.6.1.3, 3.6.1.5, 3.6.1.8, 3.6.3.1, 3.6.3.10, 3.6.3.11, 3.6.3.12, 3.6.3.14, 3.6.3.15, 3.6.3.16, 3.6.3.17, 3.6.3.18, 3.6.3.19, 3.6.3.2, 3.6.3.20, 3.6.3.21, 3.6.3.22, 3.6.3.23, 3.6.3.24, 3.6.3.25, 3.6.3.26, 3.6.3.27, 3.6.3.28, 3.6.3.29, 3.6.3.3, 3.6.3.30, 3.6.3.31, 3.6.3.32, 3.6.3.33, 3.6.3.34, 3.6.3.35, 3.6.3.36, 3.6.3.37, 3.6.3.38, 3.6.3.39, 3.6.3.4, 3.6.3.40, 3.6.3.41, 3.6.3.42, 3.6.3.43, 3.6.3.44, 3.6.3.46, 3.6.3.47, 3.6.3.48, 3.6.3.49, 3.6.3.5, 3.6.3.50, 3.6.3.51, 3.6.3.52, 3.6.3.53, 3.6.3.54, 3.6.3.6, 3.6.3.7, 3.6.3.8, 3.6.3.9, 3.6.4.1, 3.6.4.10, 3.6.4.11, 3.6.4.12, 3.6.4.13, 3.6.4.2, 3.6.4.3, 3.6.4.4, 3.6.4.5, 3.6.4.6, 3.6.4.7, 3.6.4.8, 3.6.4.9
   ATP + H2O → ADP + H+ + Phosphate  (cytosol)
   Genes: k79_104_6 or k79_78_5
2. ATP maintenance requirement, EC 3.6.1.15, 3.6.1.3, 3.6.1.5
   ATP + H2O → ADP + H+ + Phosphate  (cytosol)
Subsystem: Biomass and maintenance functions

1. Ornithine transport via ABC system, EC 3.6.3.21
   ATP [cytosol] + H2O [cytosol] + Ornithine [extracellular space] → ADP [cytosol] + H+ [cytosol] + Ornithine [cytosol] + Phosphate [cytosol]
   Genes: k79_115_50
Subsystem: ORN transport

1. P52O
   2-Oxoglutarate + Pyridoxamine 5'-phosphate → D-Glutamate + Pyridoxal 5'-phosphate  (cytosol)
2. Pyridoxine:NADP+ 4-oxidoreductase, EC 1.1.1.65
   H+ + Nicotinamide adenine dinucleotide phosphate - reduced + Pyridoxal → Nicotinamide adenine dinucleotide phosphate + Pyridoxine  (cytosol)
   Genes: k79_44_17
Subsystem: Vitamin B6 metabolism

1. PC2DHG
   Dihydrosirohydrochlorin + Nicotinamide adenine dinucleotide phosphate → H+ + Nicotinamide adenine dinucleotide phosphate - reduced + Sirohydrochlorin  (cytosol)
   Genes: k79_73_5
Subsystem: Porphyrin and chlorophyll metabolism

1. Pyruvate dehydrogenase (lipoamide), EC 1.2.4.1
   H+ + Lipoamide + Pyruvate → S-Acetyldihydrolipoamide + CO2  (cytosol)
2. Pyruvate dehydrogenase (dihydrolipoamide) reversible, EC 2.3.1.12, 2.3.1.168
   S-Acetyldihydrolipoamide + Coenzyme A ⇌ Acetyl-CoA + Dihydrolipoamide  (cytosol)
Subsystem: Gluconeogenesis

1. L-Phenylalanine carboxy-lyase, EC 4.1.1.28, 4.1.1.53
   H+ + L-Phenylalanine → CO2 + Phenethylamine  (cytosol)
   Genes: k79_113_30
2. Phenethylamine oxidase, EC 1.4.3.21, 1.4.3.22, 1.4.3.4, 1.4.3.6
   H2O + O2 + Phenethylamine → Hydrogen peroxide + Ammonium + Phenylacetaldehyde  (cytosol)
Subsystem: Phenylalanine metabolism

1. Phenethylamine pqq  oxidoreductase  deaminating
   H2O + Phenethylamine + Pyrroloquinoline-quinone → Ammonium + Phenylacetaldehyde + Reduced pyrroloquinoline-quinone  (periplasm)
Subsystem: Aromatic Compounds Degradation, Phenylacetyl CoA Catabolom

1. L Phenylalanine tetrahydrobiopterinoxygen oxidoreductase  Tetrahydromonapterin
   O2 + L-Phenylalanine + Tetrahydromonapterin → Dihydromonapterin + H2O + L-Tyrosine  (cytosol)
Subsystem: Aromatic Compounds Degradation, Homogentisate pathway

1. PHHL2
   Phosphonoacetaldehyde + H2O + H+ + Nicotinamide adenine dinucleotide → Nicotinamide adenine dinucleotide - reduced + Phosphonoacetate  (cytosol)
   Genes: k79_78_63
2. PHHL
   H2O + Phosphonoacetate ⇌ Acetate + 3 H+ + Phosphate  (cytosol)
   Genes: k79_99_11
Subsystem: Phosphonate and phosphate metabolism

1. Polyphosphate utilization  GDP dependent
   47 GDP + Polyphosphate 50 → 47 GTP + Inorganic triphosphate  (cytosol)
   Genes: k79_46_34
2. Polyphosphate kinase  PolyP synthesis
   47 ATP + Inorganic triphosphate ⇌ 47 ADP + Polyphosphate 50  (cytosol)
   Genes: k79_46_34
Subsystem: Inorganic polyphosphates metabolism

1. 4'-Phosphopantothenate:L-cysteine ligase, EC 6.3.2.5
   D-4'-Phosphopantothenate + ATP + L-Cysteine → N-((R)-4-Phosphopantothenoyl)-L-cysteine + AMP + H+ + Diphosphate  (cytosol)
   Genes: k79_60_10
Subsystem: CoA Biosynthesis

1. Pseudouridylate synthase
   Alpha-D-Ribose 5-phosphate + Uracil → H2O + Pseudouridine 5 phosphate  (cytosol)
   Genes: k79_104_16 or k79_73_171
Subsystem: Translation

1. Raffinose hydrolyzing enzyme, EC 3.2.1.26
   H2O + Raffinose → D-Fructose + Melibiose  (cytosol)
   Genes: k79_103_17 or k79_35_4 or k79_77_48
Subsystem: Raffinose Metabolism

1. Raffinose hydrolase, EC 3.2.1.26
   H2O + Raffinose → D-Fructose + Melibiose  (periplasm)
   Genes: k79_35_4
Subsystem: Alternate Carbon source

1. Sucrose-phosphate phosphatase, EC 3.1.3.24
   H2O + Sucrose 6-phosphate → Phosphate + Sucrose  (cytosol)
   Genes: k79_86_37
Subsystem: Glycogen and sucrose metabolism

1. Succinate:fumarate antiporter
   Fumarate [extracellular space] + Succinate [cytosol] ⇌ Fumarate [cytosol] + Succinate [extracellular space]
Subsystem: FUM transport

1. THZSN
   L-Cysteine + 1-deoxy-D-xylulose + L-Tyrosine → 4-Hydroxy-benzyl alcohol + 4-Methyl-5-(2-hydroxyethyl)-thiazole + CO2 + H2O + 2 H+ + Ammonium + Pyruvate  (cytosol)
   Genes: k79_63_66
Subsystem: Thiamin Biosynthesis

1. UDP-N-acetyl-D-glucosamine 2-epimerase (Hydrolysis), EC 3.2.1.183, 5.1.3.14, 5.1.3.7
   H2O + UDP-N-acetyl-D-glucosamine ⇌ N-Acetyl-D-mannosamine + H+ + UDP  (cytosol)
   Genes: k79_19_108 or k79_71_24
2. UDP-N-acetylglucosamine 4-epimerase, EC 5.1.3.2, 5.1.3.7
   UDP-N-acetyl-D-glucosamine ⇌ UDP-N-acetyl-D-galactosamine  (cytosol)
   Genes: k79_19_108 or k79_48_48
Subsystem: Aminosugar metabolism

1. UAGHD
   H+ + Nicotinamide adenine dinucleotide - reduced + UDP-N-acetyl-3-O-(1-carboxyvinyl)-D-glucosamine → Nicotinamide adenine dinucleotide + UDP-N-acetylmuramate  (cytosol)
   Genes: k79_3_68
Subsystem: Amino sugar and nucleotide sugar metabolism

1. UDP-N-acetylglucosamine-N-acetylmuramyl-(pentapeptide)pyrophosphoryl-undecaprenol N-acetylglucosamine transferase, EC 2.4.1.227
   Undecaprenyl-diphospho-N-acetylmuramoyl-L-alanyl-gamma-D-glutamyl-L-lysyl-D-alanyl-D-alanine + UDP-N-acetyl-D-glucosamine → H+ + Undecaprenyl-diphospho-N-acetylmuramoyl-(N-acetylglucosamine)-L-alanyl-gamma-D-glutamyl-L-lysyl-D-alanyl-D-alanine + UDP  (cytosol)
   Genes: k79_3_67
Subsystem: Peptidoglycan Metabolism